Valine, leucine and isoleucine biosynthesis in Meiothermus taiwanensis
Subsystem of 172827.0 (lanl/friendlyNets), a genome-scale metabolic model of Meiothermus taiwanensis. It holds 11 reactions and 9 genes.
The model file names no subsystems; reactions are grouped by the subsystem or pathway that their identifiers have in BiGG, VMH, KEGG or MetaCyc, so a group may be only a fragment of its pathway.

1. acetyl-CoA:3-methyl-2-oxobutanoate C-acetyltransferase (thioester-hydrolysing, carboxymethyl-forming), EC 2.3.3.13, 4.1.3.12
   H2O + Acetyl-CoA + 3-Methyl-2-oxobutanoate -> 2-Isopropylmalate + CoA + H+  (cytosol)
   Genes: WP_027888806.1

2. 2-Isopropylmalate hydro-lyase, EC 4.2.1.33
   2-Isopropylmalate <-> H2O + 2-Isopropylmaleate  (cytosol)
   Genes: WP_043982728.1 or WP_027887637.1 or (WP_043982728.1 and WP_027887637.1)

3. 3-Isopropylmalate hydro-lyase, EC 4.2.1.33
   3-Isopropylmalate <-> 2-Isopropylmaleate + H2O  (cytosol)
   Genes: WP_043982728.1 or WP_027887637.1 or (WP_043982728.1 and WP_027887637.1)

4. (R)-2,3-Dihydroxy-3-methylpentanoate:NADP+ oxidoreductase (isomerizing), EC 1.1.1.86
   2,3-Dihydroxy-3-methylvalerate + NADP <-> (R)-3-Hydroxy-3-methyl-2-oxopentanoate + NADPH + H+  (cytosol)
   Genes: WP_027888807.1

5. 3-Isopropylmalate:NAD+ oxidoreductase, EC 1.1.1.85
   NAD + 3-Isopropylmalate <-> 2-isopropyl-3-oxosuccinate + NADH + H+  (cytosol)
   Genes: WP_043982727.1

6. 2-Oxo-4-methyl-3-carboxypentanoate decarboxylation
   H+ + 2-isopropyl-3-oxosuccinate -> CO2 + 4MOP  (cytosol)

7. (R)-2,3-Dihydroxy-3-methylpentanoate hydro-lyase, EC 4.2.1.9
   2,3-Dihydroxy-3-methylvalerate -> H2O + 3MOP  (cytosol)
   Genes: WP_043982725.1

8. (2R,3S)-3-methylmalate:NAD+ oxidoreductase, EC 1.1.1.85
   NADH + CO2 + 2-Oxobutyrate <-> D-erythro-3-Methylmalate + NAD  (cytosol)
   Genes: WP_043982727.1

9. (R)-2,3-Dihydroxy-3-methylbutanoate:NADP+ oxidoreductase (isomerizing), EC 1.1.1.86
   NADP + 2,3-Dihydroxy-isovalerate <-> 2-Oxo-3-hydroxyisovalerate + NADPH + H+  (cytosol)
   Genes: WP_027888807.1

10. rxn05109, EC 2.3.1.182
   H2O + Pyruvate + Acetyl-CoA -> D-Citramalate + CoA + H+  (cytosol)
   Genes: WP_027888803.1

11. pyruvate:2-oxobutanoate acetaldehydetransferase (decarboxylating), EC 2.2.1.6
   Pyruvate + H+ + 2-Oxobutyrate -> 2-Aceto-2-hydroxybutanoate + CO2  (cytosol)
   Genes: WP_027888809.1 or WP_027888808.1

Genes: WP_027888806.1, WP_027888807.1, WP_043982728.1, WP_027887637.1, WP_043982727.1, WP_043982725.1, WP_027888803.1, WP_027888809.1, WP_027888808.1